Lactobacillus parabuchneri strain FAM21809 (Tjmoutinho/Lactobacillus), a genome-scale metabolic model of Lentilactobacillus parabuchneri: subsystems with one or two reactions
The model file names no subsystems; reactions are grouped by the subsystem or pathway that their identifiers have in BiGG, VMH, KEGG or MetaCyc, so a group may be only a fragment of its pathway.

Benzoate degradation
- NADP + (S)-3-Hydroxybutyryl-CoA <=> NADPH + H+ + Acetoacetyl-CoA in the cytosol. (S)-3-Hydroxybutanoyl-CoA:NADP+ oxidoreductase (EC 1.1.1.157), encoded by (152331_._26_._peg_._1081 or 152331_._26_._peg_._1888 or 152331_._26_._peg_._965) or (152331_._26_._peg_._1081 or 152331_._26_._peg_._1888 or 152331_._26_._peg_._965).
- H+ + 4-Carboxymuconolactone => CO2 + 3-oxoadipate-enol-lactone in the cytosol. 4-Carboxymuconolactone carboxy-lyase (EC 4.1.1.44), encoded by 152331_._26_._peg_._1618.

Limonene and pinene degradation
- H2O + NAD + trans-2-Methyl-5-isopropylhexa-2,5-dienal <=> NADH + 2 H+ + trans-2-Methyl-5-isopropylhexa-2,5-dienoic acid in the cytosol. trans-2-Methyl-5-isopropylhexa-2,5-dienal dehydrogenase (EC 1.2.1.-), encoded by 152331_._26_._peg_._1410.
- H2O + NAD + cis-2-Methyl-5-isopropylhexa-2,5-dienal <=> NADH + 2 H+ + cis-2-Methyl-5-isopropylhexa-2,5-dienoic acid in the cytosol. cis-2-Methyl-5-isopropylhexa-2,5-dienal dehydrogenase (EC 1.2.1.-), encoded by 152331_._26_._peg_._1410.

S-adenosyl-L-methionine cycle I
- S-Ribosylhomocysteine => Homocysteine + 4-5-dihydroxy-2-3-pentanedione in the cytosol. S-ribosylhomocysteine lyase (EC 4.4.1.21), encoded by 152331_._26_._peg_._620.

Methane metabolism
- ATP + D-fructose-6-phosphate <=> ADP + H+ + D-fructose-1,6-bisphosphate in the cytosol. ATP:D-fructose-6-phosphate 1-phosphotransferase (EC 2.7.1.11), encoded by 152331_._26_._peg_._1651 or 152331_._26_._peg_._2058.
- H2O + D-fructose-1,6-bisphosphate => Phosphate + D-fructose-6-phosphate in the cytosol. D-Fructose-1,6-bisphosphate 1-phosphohydrolase (EC 3.1.3.11), encoded by 152331_._26_._peg_._252.

homospermidine biosynthesis
- Putrescine + Spermidine <=> 1,3-Propanediamine + Homospermidine in the cytosol. Spermidine:putrescine 4-aminobutyltransferase (propane-1,3-diamine-forming) (EC 2.5.1.44, 2.5.1.45), encoded by 152331_._26_._peg_._310.

superpathway of (Kdo)2-lipid A biosynthesis
- D-Arabinose5-phosphate <=> D-Ribulose5-phosphate in the cytosol. D-arabinose-5-phosphate aldose-ketose-isomerase (EC 5.3.1.13), encoded by 152331_._26_._peg_._941.

(aminomethyl)phosphonate degradation
- H2O + PPi => 2 Phosphate + H+ in the cytosol. diphosphate phosphohydrolase (EC 3.6.1.1), encoded by 152331_._26_._peg_._2290.

Tropane, piperidine and pyridine alkaloid biosynthesis
- 2 Putrescine <=> NH3 + Homospermidine in the cytosol. Putrescine:putrescine 4-aminobutyltransferase (ammonia-forming) (EC 2.5.1.44), encoded by 152331_._26_._peg_._310.

beta-Alanine metabolism
- H2O + N-Acetyl-beta-alanine <=> Acetate + beta-Alanine in the cytosol. N-Acetyl-beta-alanine amidohydrolase (EC 3.5.1.21), encoded by 152331_._26_._peg_._1892.
- beta-Alanyl-CoA <=> NH3 + Acrylyl-CoA in the cytosol. beta-alanyl-CoA ammonia-lyase (acryloyl-CoA-forming) (EC 4.3.1.6), encoded by 152331_._26_._peg_._197.

Phosphonate and phosphinate metabolism
- CTP + Ciliatine <=> PPi + H+ + CMPciliatine in the cytosol. CTP:ethanolamine-phosphate cytidylyltransferase (EC 2.7.7.14), encoded by 152331_._26_._peg_._2200.
- Pyruvate + Ciliatine <=> L-Alanine + Phosphonoacetaldehyde in the cytosol. (2-Aminoethyl)phosphonate:pyruvate aminotransferase (EC 2.6.1.37), encoded by 152331_._26_._peg_._1331.

Ascorbate and aldarate metabolism
- D-Mucic acid => H2O + 5-Dehydro-4-deoxy-D-glucarate in the cytosol. galactarate hydro-lyase (5-dehydro-4-deoxy-D-glucarate-forming) (EC 4.2.1.42), encoded by 152331_._26_._peg_._304.
- Phosphate + H+ + GDP-L-galactose <=> GDP + L-Galactose 1-phosphate in the cytosol. rxn07493 (EC 2.7.7.-, 2.7.7.69), encoded by 152331_._26_._peg_._2347.

Taurine and hypotaurine metabolism
- ATP + Acetate <=> ADP + Acetylphosphate in the cytosol. ATP:acetate phosphotransferase (EC 2.7.2.1, 2.7.2.15), encoded by 152331_._26_._peg_._1286 or 152331_._26_._peg_._2443.
- Phosphate + Acetyl-CoA <=> CoA + Acetylphosphate in the cytosol. acetyl-CoA:phosphate acetyltransferase (EC 2.3.1.8), encoded by 152331_._26_._peg_._2011.

2-deoxy-D-glucose 6-phosphate degradation
- NAD + 2-Deoxy-D-gluconate <=> NADH + H+ + 3-Dehydro-2-deoxy-D-gluconate in the cytosol. 2-deoxy-D-gluconate 3-dehydrogenase (EC 1.1.1.125), encoded by 152331_._26_._peg_._1320 or 152331_._26_._peg_._942 or 152331_._26_._peg_._958.

Inositol phosphate metabolism
- H2O + Inositol 1-phosphate => Phosphate + L-Inositol in the cytosol. 1D-myo-Inositol 1-phosphate phosphohydrolase (EC 3.1.3.25), encoded by 152331_._26_._peg_._218.
- H2O + Inositol 4-phosphate => Phosphate + L-Inositol in the cytosol. 1D-myo-Inositol 4-phosphate phosphohydrolase (EC 3.1.3.25), encoded by 152331_._26_._peg_._218.

pyruvate fermentation to opines
- H2O + NAD + beta-Alanopine <=> NADH + Pyruvate + H+ + beta-Alanine in the cytosol. N-(D-1-carboxyethyl)-beta-alanine:NAD+ oxidoreductase (beta-alanine-forming) (EC 1.5.1.26), encoded by 152331_._26_._peg_._2344.

L-proline biosynthesis II (from arginine)
- H2O + 2 H+ + Citrulline <=> CO2 + NH3 + Ornithine in the cytosol. L-Citrulline N5-carbamoyldihydrolase (EC 3.5.1.20), encoded by 152331_._26_._peg_._449 or 152331_._26_._peg_._747.

poly(ribitol phosphate) wall teichoic acid biosynthesis I (B. subtilis)
- UDP-N-acetyl-D-mannosamine + Undecaprenyl diphospho N-acetyl-glucosamine <=> UDP + N-Acetyl-beta-D-mannosaminyl-1,4-N-acetyl-D- glucosaminyldiphosphoundecaprenol in the cytosol. UDP-N-acetyl-D-mannosamine:N-acetyl-beta-D-glucosaminyldiphosphoundecaprenol beta-1,4-N-acetylmannosaminyltransferase (EC 2.4.1.187), encoded by 152331_._26_._peg_._1895.

Steroid biosynthesis
- S-Adenosyl-L-methionine + Cycloartenol <=> S-Adenosyl-homocysteine + H+ + 24-Methylenecycloartanol in the cytosol. rxn07312 (EC 2.1.1.41), encoded by 152331_._26_._peg_._2345.
- S-Adenosyl-L-methionine + Zymosterol <=> S-Adenosyl-homocysteine + H+ + Fecosterol in the cytosol. S-Adenosyl-L-methionine:zymosterol C-methyltransferase (EC 2.1.1.41), encoded by 152331_._26_._peg_._2345.

fructan biosynthesis
- 2 Sucrose <=> D-Glucose + 1F-beta-D-Fructosylsucrose in the cytosol. sucrose:sucrose 1'-beta-D-fructosyltransferase (EC 2.4.1.99), encoded by 152331_._26_._peg_._1896 or 152331_._26_._peg_._365.

glycerol degradation I
- Glycerol [cytosol] <=> Glycerol [extracellular]. glycerol transport in/out via diffusion reversible, encoded by 152331_._26_._peg_._312.

citrate lyase activation
- ATP + Dephospho-CoA <=> Adenine + 2'-(5''-triphosphoribosyl)-3'-dephospho-CoA in the cytosol. ATP:3'-dephospho-CoA 5-triphosphoribosyltransferase (EC 2.4.2.52, 2.7.8.25), encoded by 152331_._26_._peg_._43.

Clavulanic acid biosynthesis
- L-Arginine + Glyceraldehyde3-phosphate <=> Phosphate + H+ + L-N2-(2-Carboxyethyl)arginine in the cytosol. rxn03762 (EC 2.5.1.66), encoded by 152331_._26_._peg_._1803 or 152331_._26_._peg_._33.

Aminobenzoate degradation
- H2O + Benzamide => NH3 + Benzoate in the cytosol. Acylamide aminohydrolase (EC 3.5.1.4), encoded by 152331_._26_._peg_._1175.

acetyl-CoA fermentation to butanoate II
- NADP + 3-Hydroxybutanoyl-CoA <=> NADPH + 2 H+ + Acetoacetyl-CoA in the cytosol. (S)-3-Hydroxybutanoyl-CoA:NADP+ oxidoreductase (EC 1.1.1.157, 1.1.1.36), encoded by 152331_._26_._peg_._1081 or 152331_._26_._peg_._1888 or 152331_._26_._peg_._965.

Synthesis and degradation of ketone bodies
- H2O + Acetyl-CoA + Acetoacetyl-CoA => CoA + H+ + HMG-CoA in the cytosol. acetyl-CoA:acetoacetyl-CoA C-acetyltransferase (thioester-hydrolysing, carboxymethyl-forming) (EC 2.3.3.10, 4.1.3.5), encoded by 152331_._26_._peg_._2434.

1,3-propanediol biosynthesis (engineered)
- D-Glucose [extracellular] + H+ [extracellular] <=> D-Glucose [cytosol] + H+ [cytosol]. D-glucose transport in via proton symport, encoded by 152331_._26_._peg_._909.

Arachidonic acid metabolism
- 2 GSH + 15(S)-HPETE <=> H2O + Oxidized glutathione + 15(S)-HETE in the cytosol. Glutathione: 15-HPETE oxidoreductase (EC 1.11.1.9), encoded by 152331_._26_._peg_._667.
- 2 GSH + 5(S)-HPETE <=> H2O + Oxidized glutathione + 5-HETE in the cytosol. Glutathione: 5-HPETE oxidoreductase (EC 1.11.1.9), encoded by 152331_._26_._peg_._667.

Lipoic acid metabolism
- ATP + Lipoate <=> PPi + Lipoyl-AMP in the cytosol. ATP:lipoate adenylyltransferase (EC 2.7.7.63), encoded by 152331_._26_._peg_._1252 or 152331_._26_._peg_._1323 or 152331_._26_._peg_._1540 or 152331_._26_._peg_._527 or 152331_._26_._peg_._529 or 152331_._26_._peg_._671 or 152331_._26_._peg_._934.

Polycyclic aromatic hydrocarbon degradation
- H2O + NAD + 1-Hydroxy-2-naphthaldehyde <=> NADH + 2 H+ + 1-Hydroxy-2-naphthoate in the cytosol. rxn03921 (EC 1.2.1.-), encoded by 152331_._26_._peg_._1410.
- H2O + NAD + o-Formylbenzoic acid <=> NADH + 2 H+ + Phthalate in the cytosol. 2-formylbenzoate:NAD+ oxidoreductase (EC 1.2.1.78), encoded by 152331_._26_._peg_._1410.

Chloroalkane and chloroalkene degradation
- NAD + trans-3-Chloro-2-propene-1-ol <=> NADH + H+ + 3-Chloroallyl aldehyde in the cytosol. trans-3-Chloro-2-propene-1-ol:NAD+ oxidoreductase (EC 1.1.1.1), encoded by 152331_._26_._peg_._1237 or 152331_._26_._peg_._150 or 152331_._26_._peg_._1605 or 152331_._26_._peg_._1995 or 152331_._26_._peg_._2207.
- NAD + cis-3-Chloro-2-propene-1-ol <=> NADH + H+ + cis-3-Chloroallyl aldehyde in the cytosol. cis-3-Chloro-2-propene-1-ol:NAD+ oxidoreductase (EC 1.1.1.1), encoded by 152331_._26_._peg_._1237 or 152331_._26_._peg_._150 or 152331_._26_._peg_._1605 or 152331_._26_._peg_._1995 or 152331_._26_._peg_._2207.

Flavone and flavonol biosynthesis
- S-Adenosyl-L-methionine + Apigenin <=> S-Adenosyl-homocysteine + H+ + Acacetin in the cytosol. S-Adenosyl-L-methionine:5,7,4'-trihydroxyflavone 4'-O-methyltransferase (EC 2.1.1.75), encoded by 152331_._26_._peg_._1611.

Carbon fixation in photosynthetic organisms
- H2O + Sedoheptulose 1,7-bisphosphate => Phosphate + Sedoheptulose7-phosphate in the cytosol. Sedoheptulose 1,7-bisphosphate 1-phosphohydrolase (EC 3.1.3.11, 3.1.3.37), encoded by 152331_._26_._peg_._252.
- Phosphate + D-fructose-6-phosphate => H2O + Acetylphosphate + D-Erythrose4-phosphate in the cytosol. D-fructose-6-phosphate D-erythrose-4-phosphate-lyase (adding phosphate; acetyl-phosphate-forming) (EC 4.1.2.22), encoded by 152331_._26_._peg_._1247 or 152331_._26_._peg_._1414 or 152331_._26_._peg_._1415.

rubber biosynthesis
- Isopentenyldiphosphate + Farnesyldiphosphate => PPi + H+ + trans,trans,cis-Geranylgeranyl diphosphate in the cytosol. Farnesyl diphosphate:Isopentenyl diphosphate farnesyl cistransferase (EC 2.5.1.-), encoded by 152331_._26_._peg_._2420.

Nitrogen metabolism
- H2O + NADP + Nitrite <=> NADPH + H+ + Nitrate in the cytosol. nitrite:NADP+ oxidoreductase (EC 1.7.1.2, 1.7.1.3), encoded by 152331_._26_._peg_._440.

sophoraflavanone G biosynthesis
- DMAPP + Leachianone G <=> PPi + H+ + Sophoraflavanone G in the cytosol. dimethylallyl-diphosphate:leachianone-G 2''-dimethylallyltransferase (EC 2.5.1.71), encoded by 152331_._26_._peg_._2232.

heterolactic fermentation
- NAD + 6-Phospho-D-gluconate <=> NADH + CO2 + D-Ribulose5-phosphate in the cytosol. rxn11040 (EC 1.1.1.343, 1.1.1.44), encoded by 152331_._26_._peg_._1222 or 152331_._26_._peg_._1274.

ATP biosynthesis
- ADP [cytosol] + Phosphate [cytosol] + 4 H+ [extracellular] <=> H2O [cytosol] + ATP [cytosol] + 3 H+ [cytosol]. F(1)-ATPase (EC 3.6.3.14, 7.1.2.2), encoded by 152331_._26_._peg_._35 and 152331_._26_._peg_._36 and 152331_._26_._peg_._37 and 152331_._26_._peg_._38.

D-Alanine metabolism
- L-Alanine <=> D-Alanine in the cytosol. alanine racemase (EC 5.1.1.1), encoded by 152331_._26_._peg_._1812 or 152331_._26_._peg_._2166.
- ATP + 2 D-Alanine => ADP + Phosphate + H+ + Ala-Ala in the cytosol. D-AlanineD-Alanine ligase (ADP-forming) (EC 6.3.2.4), no gene assigned.

Citrate cycle (TCA cycle)
- L-Malate <=> H2O + Fumarate in the cytosol. (S)-malate hydro-lyase (fumarate-forming) (EC 4.2.1.2), encoded by 152331_._26_._peg_._1102.
- H2O + Acetyl-CoA + Oxaloacetate => CoA + H+ + Citrate in the cytosol. acetyl-CoA:oxaloacetate C-acetyltransferase (thioester-hydrolysing) (EC 2.3.3.1, 2.3.3.16, 2.3.3.3), encoded by 152331_._26_._peg_._1094.

Lipopolysaccharide biosynthesis
- CTP + KDO => PPi + H+ + CMP-KDO in the cytosol. CTP:3-deoxy-D-manno-octulosonate cytidylyltransferase (EC 2.7.7.38), encoded by 152331_._26_._peg_._2419.

superpathway of methylglyoxal degradation
- D-Lactate + Ubiquinone-8 => Pyruvate + Ubiquinol-8 in the cytosol. D-lactate dehydrogenase (EC 1.1.-.-, 1.1.2.4, 1.1.5.-), encoded by 152331_._26_._peg_._1104 or 152331_._26_._peg_._2427 or 152331_._26_._peg_._677.

dibenzothiophene desulfurization
- H2O + 2'-Hydroxybiphenyl-2-sulfinate <=> Sulfite + 2-Biphenylol in the cytosol. 2'-hydroxybiphenyl-2-sulfinate sulfohydrolase (EC 3.13.1.3), encoded by 152331_._26_._peg_._1568.

lactose degradation II
- H2O + 3-Ketolactose <=> beta-D-Glucose + 3-Keto-beta-D-galactose in the cytosol. 3-Ketolactose galactohydrolase (EC 3.2.1.23), encoded by 152331_._26_._peg_._1586.

Toluene degradation
- NAD + (Hydroxymethylphenyl)succinyl-CoA <=> NADH + H+ + Benzoylsuccinyl-CoA in the cytosol. (3S)-3-Hydroxyacyl-CoA:NAD+ oxidoreductase (EC 1.1.1.35), encoded by 152331_._26_._peg_._1081 or 152331_._26_._peg_._1888 or 152331_._26_._peg_._965.

Carotenoid biosynthesis
- Violaxanthin <=> Neoxanthin in the cytosol. violaxanthin-neoxanthin isomerase (epoxide-opening) (EC 5.3.99.9), encoded by 152331_._26_._peg_._1912 or 152331_._26_._peg_._353.
- 9'-cis-Neoxanthin <=> 9-cis-Violaxanthin in the cytosol. violaxanthin-neoxanthin isomerase (epoxide-opening) (EC 5.3.99.9), encoded by 152331_._26_._peg_._1912 or 152331_._26_._peg_._353.

Cyanoamino acid metabolism
- (Z)-Phenylacetaldehyde oxime <=> H2O + Benzyl cyanide in the cytosol. (Z)-phenylacetaldehyde-oxime hydro-lyase (EC 4.99.1.7), encoded by 152331_._26_._peg_._1812.

Metabolism of xenobiotics by cytochrome P450
- NADH + H+ + Chloral hydrate <=> H2O + NAD + Trichloroethanol in the cytosol. Trichloroethanol:NAD+ oxidoreductase (EC 1.1.1.1), encoded by 152331_._26_._peg_._1237 or 152331_._26_._peg_._150 or 152331_._26_._peg_._1605 or 152331_._26_._peg_._1995 or 152331_._26_._peg_._2207.

Glycosphingolipid biosynthesis - ganglio series
- CMP-N-acetylneuraminate + GM3 <=> CMP + H+ + GD3 in the cytosol. CMP-N-acetylneuraminate:alpha-N-acetylneuraminyl-2,3-beta-D-galactoside alpha-2,8-N-acetylneuraminyltransferase (EC 2.4.99.8), encoded by 152331_._26_._peg_._2250.
- H2O + GM1 <=> Galactose + GM2 in the cytosol. D-Galactosyl-N-acetyl-D-galactosaminyl-(N-acetylneuraminyl)-D- galactosyl-D-glucosylceramide galactohydrolase (EC 3.2.1.23), encoded by 152331_._26_._peg_._1586.

L-methionine salvage from L-homocysteine
- Homocysteine + S-Methyl-L-methionine <=> 2 L-Methionine + H+ in the cytosol. S-methylmethionine homocysteine transmethylase (EC 2.1.1.10), encoded by 152331_._26_._peg_._1073.

Zeatin biosynthesis
- ATP + DMAPP <=> PPi + H+ + Isopentenyl-ATP in the cytosol. 2-Isopentenyl-diphosphate:ATP delta2-isopentenyltransferase (EC 2.5.1.-, 2.5.1.112), encoded by 152331_._26_._peg_._2298.
- ADP + DMAPP <=> PPi + H+ + Isopentenyl-ADP in the cytosol. 2-Isopentenyl-diphosphate:ADP delta2-isopentenyltransferase (EC 2.5.1.-, 2.5.1.112), encoded by 152331_._26_._peg_._2298.

L-lysine biosynthesis V
- NADPH + H+ + N2-Acetyl-L-aminoadipyl-delta-phosphate => NADP + Phosphate + N2-Acetyl-L-aminoadipate semialdehyde in the cytosol. rxn04658 (EC 1.2.1.-), encoded by 152331_._26_._peg_._1410.

Sesquiterpenoid and triterpenoid biosynthesis
- Farnesyldiphosphate <=> PPi + H+ + alpha-Farnesene in the cytosol. (2E,6E)-farnesyl-diphosphate lyase [(3E,6E)-alpha-farnesene-forming] (EC 4.2.3.46), encoded by 152331_._26_._peg_._725.

Drug metabolism - other enzymes
- PRPP + 5-FU <=> PPi + 5-Fluorouridine monophosphate in the cytosol. 5-fluorouridine monophosphate:diphosphate phospho-alpha-D-ribosyl-transferase (EC 2.4.2.10), encoded by 152331_._26_._peg_._577.
- H2O + H+ + 5'-Deoxy-5-fluorocytidine <=> NH3 + Doxifluridine in the cytosol. 5'-deoxy-5-fluorocytidine aminohydrolase (EC 3.5.4.5), encoded by 152331_._26_._peg_._2247.

Styrene degradation
- H2O + Acrylamide => NH3 + Acrylate in the cytosol. AMID5 (EC 3.5.1.4), encoded by 152331_._26_._peg_._1175.

C5-Branched dibasic acid metabolism
- CO2 + 2-Oxobutyrate <=> H+ + Methyloxaloacetate in the cytosol. methyloxaloacetate carboxy-lyase (2-oxobutanoate-forming) (EC 4.1.1.3), encoded by 152331_._26_._peg_._2326.
- L-Citramalyl-CoA <=> H2O + Itaconyl-CoA in the cytosol. (3S)-citramalyl-CoA hydro-lyase (itaconyl-CoA-forming) (EC 4.2.1.56), encoded by 152331_._26_._peg_._894.

Tyrosine metabolism
- O2 + 2 p-hydroxyphenylpyruvate <=> 2 CO2 + 2 4-Hydroxyphenylacetate in the cytosol. 4-Hydroxyphenylpyruvate:oxygen oxidoreductase (decarboxylating) (EC 1.2.3.13), encoded by 152331_._26_._peg_._124 or 152331_._26_._peg_._769.
- NAD + 3,4-Dihydroxyphenylethyleneglycol <=> NADH + H+ + 3,4-Dihydroxymandelaldehyde in the cytosol. 3,4-Dihydroxyphenylethyleneglycol:NAD+ oxidoreductase (EC 1.1.1.1), encoded by 152331_._26_._peg_._1237 or 152331_._26_._peg_._150 or 152331_._26_._peg_._1605 or 152331_._26_._peg_._1995 or 152331_._26_._peg_._2207.

sedoheptulose bisphosphate bypass
- ATP + Sedoheptulose7-phosphate <=> ADP + H+ + Sedoheptulose 1,7-bisphosphate in the cytosol. ATP:Sedoheptulose 7-phosphate 1-phosphotransferase (EC 2.7.1.11), encoded by 152331_._26_._peg_._1651 or 152331_._26_._peg_._2058.

pentose phosphate pathway (oxidative branch) I
- NADP + D-glucose-6-phosphate <=> NADPH + H+ + 6-phospho-D-glucono-1-5-lactone in the cytosol. D-glucose-6-phosphate:NADP+ 1-oxidoreductase (EC 1.1.1.363, 1.1.1.49), encoded by 152331_._26_._peg_._1223.

superpathway of pentose and pentitol degradation
- D-Arabinonate <=> H2O + 2-Dehydro-3-deoxy-D-xylonate in the cytosol. D-Arabinonate hydro-lyase (EC 4.2.1.5), encoded by 152331_._26_._peg_._364 or 152331_._26_._peg_._781.

glycine betaine biosynthesis IV (from glycine)
- S-Adenosyl-homocysteine + H+ + BET => S-Adenosyl-L-methionine + Dimethylglycine in the cytosol. S-adenosyl-L-methionine:N,N-dimethylglycine N-methyltransferase (EC 2.1.1.-, 2.1.1.157, 2.1.1.161), no gene assigned.
- S-Adenosyl-homocysteine + H+ + Dimethylglycine => S-Adenosyl-L-methionine + Sarcosine in the cytosol. S-adenosyl-L-methionine:sarcosine N-methyltransferase (EC 2.1.1.-, 2.1.1.156, 2.1.1.157), no gene assigned.

enterobacterial common antigen biosynthesis
- UDP-N-acetylglucosamine + Undecaprenylphosphate => UMP + Undecaprenyl diphospho N-acetyl-glucosamine in the cytosol. UDP-N-acetyl-D-glucosamine:undecaprenyl-phosphate N-acetyl-D-glucosamine phosphotransferase (EC 2.7.8.33), no gene assigned.

L-isoleucine degradation I
- NAD + CoA + 3MOP => NADH + CO2 + 2-Methylbutyryl-CoA in the cytosol. (S)-3-methyl-2-oxopentanoate:NAD+ 2-oxidoreductase (CoA-methylbutanoylating) (EC 1.2.1.-, 1.2.1.25), no gene assigned.

L-leucine degradation I
- NAD + CoA + 4MOP => NADH + CO2 + Isovaleryl-CoA in the cytosol. 4-methyl-2-oxopentanoate:NAD+ oxidoreductase (CoA-mehtylpropanoylating) (EC 1.2.1.25), no gene assigned.